2-Oxocarboxylic acid metabolism - Streptomyces bungoensis E-12
KEGG pathway sbun01210
Organism: Streptomyces bungoensis E-12
Projected from a reference pathway through KEGG orthologs, so not all of it need apply to this organism.
Only part of this genome's gene assignments is listed here.
Class: Pathway map

[Reactions]
* Pyruvate => (S)-2-Acetolactate. (S)-2-Acetolactate + CO2 <=> 2 Pyruvate (R00226, EC 2.2.1.6). Catalysed by acetolactate synthase I/III small subunit: ilvN (ACETH9_50900).
* 2-Oxobutanoate => (S)-2-Aceto-2-hydroxybutanoate. Pyruvate + 2-Oxobutanoate <=> (S)-2-Aceto-2-hydroxybutanoate + CO2 (R08648, EC 2.2.1.6). Catalysed by acetolactate synthase I/III small subunit: ilvN.
* N-Acetyl-L-glutamate => N-Acetyl-L-glutamate 5-phosphate. ATP + N-Acetyl-L-glutamate <=> ADP + N-Acetyl-L-glutamate 5-phosphate (R02649, EC 2.7.2.8). Catalysed by acetylglutamate kinase: argB (ACETH9_13610).
* N-Acetyl-L-glutamate 5-phosphate => N-Acetyl-L-glutamate 5-semialdehyde. N-Acetyl-L-glutamate 5-semialdehyde + Orthophosphate + NADP+ <=> N-Acetyl-L-glutamate 5-phosphate + NADPH + H+ (R03443, EC 1.2.1.38). Catalysed by N-acetyl-gamma-glutamyl-phosphate reductase: argC (ACETH9_13630).
* 2-Oxoglutarate => Succinyl-CoA. 2-Oxoglutarate + CoA + NAD+ <=> Succinyl-CoA + CO2 + NADH + H+ (R08549, EC 1.2.1.105). Catalysed by dihydrolipoyl dehydrogenase: lpdA (ACETH9_19800).
* 2-Oxoadipate => Glutaryl-CoA. 2-Oxoadipate + CoA + NAD+ <=> Glutaryl-CoA + CO2 + NADH + H+ (R01933, EC 1.2.1.-). Catalysed by dihydrolipoyl dehydrogenase: lpdA.
* Pyruvate => Acetyl-CoA. Pyruvate + CoA + NAD+ <=> Acetyl-CoA + CO2 + NADH + H+ (R00209, EC 1.2.1.104). Catalysed by pyruvate dehydrogenase E1 component: aceE_1 (ACETH9_19830), aceE_2 (ACETH9_21570); dihydrolipoyl dehydrogenase: lpdA.
* 3-Methyl-2-oxobutanoic acid => 2-Methylpropanoyl-CoA. 3-Methyl-2-oxobutanoic acid + CoA + NAD+ <=> 2-Methylpropanoyl-CoA + CO2 + NADH + H+ (R01210, EC 1.2.1.25). Catalysed by 2-oxoisovalerate dehydrogenase E1 component subunit alpha: pdhA_1 (ACETH9_36160), pdhA_2 (ACETH9_36290); dihydrolipoyl dehydrogenase: lpdA.
* (S)-3-Methyl-2-oxopentanoic acid => (S)-2-Methylbutanoyl-CoA. (S)-3-Methyl-2-oxopentanoic acid + CoA + NAD+ <=> (S)-2-Methylbutanoyl-CoA + CO2 + NADH + H+ (R03171, EC 1.2.1.25). Catalysed by 2-oxoisovalerate dehydrogenase E1 component subunit alpha: pdhA_1, pdhA_2; dihydrolipoyl dehydrogenase: lpdA.
* 4-Methyl-2-oxopentanoate => 3-Methylbutanoyl-CoA. 4-Methyl-2-oxopentanoate + CoA + NAD+ <=> 3-Methylbutanoyl-CoA + CO2 + NADH + H+ (R01651, EC 1.2.1.25). Catalysed by 2-oxoisovalerate dehydrogenase E1 component subunit alpha: pdhA_1, pdhA_2; dihydrolipoyl dehydrogenase: lpdA.
